One subsystem of 28026.0 (lanl/friendlyNets), a genome-scale metabolic model of Bifidobacterium pseudocatenulatum: 11 reactions and 13 genes.
The model file names no subsystems; reactions are grouped by the subsystem or pathway that their identifiers have in BiGG, VMH, KEGG or MetaCyc, so a group may be only a fragment of its pathway.

1. ATP:D-ribose 5-phosphotransferase, EC 2.7.1.15
   ATP + D-Ribose => ADP + H+ + ribose-5-phosphate  (cytosol)
   Genes: QTL81939.1 or QTL81458.1

2. D-ribose-5-phosphate aldose-ketose-isomerase, EC 5.3.1.6
   ribose-5-phosphate <=> D-Ribulose5-phosphate  (cytosol)
   Genes: QTL81929.1

3. D-Ribulose-5-phosphate 3-epimerase, EC 5.1.3.1
   D-Ribulose5-phosphate <=> D-Xylulose5-phosphate  (cytosol)
   Genes: QTL80900.1

4. D-Xylulose 5-phosphate D-glyceraldehyde-3-phosphate-lyase (adding phosphate; acetyl-phosphate-forming), EC 4.1.2.22, 4.1.2.9
   Phosphate + D-Xylulose5-phosphate => H2O + Glyceraldehyde3-phosphate + Acetylphosphate  (cytosol)
   Genes: QTL82272.1

5. sedoheptulose-7-phosphate:D-glyceraldehyde-3-phosphate glyceronetransferase, EC 2.2.1.2
   Sedoheptulose7-phosphate + Glyceraldehyde3-phosphate <=> D-fructose-6-phosphate + D-Erythrose4-phosphate  (cytosol)
   Genes: QTL80863.1

6. Sedoheptulose-7-phosphate:D-glyceraldehyde-3-phosphate glycolaldehyde transferase, EC 2.2.1.1
   Glyceraldehyde3-phosphate + Sedoheptulose7-phosphate <=> ribose-5-phosphate + D-Xylulose5-phosphate  (cytosol)
   Genes: QTL80864.1

7. ATP:D-ribose-5-phosphate diphosphotransferase, EC 2.7.6.1
   ATP + ribose-5-phosphate <=> AMP + H+ + PRPP  (cytosol)
   Genes: QTL81457.1 or QTL80991.1

8. 6-Phospho-D-glucono-1,5-lactone lactonohydrolase, EC 3.1.1.31
   6-phospho-D-glucono-1-5-lactone + H2O => H+ + 6-Phospho-D-gluconate  (cytosol)
   Genes: QTL82209.1

9. 6-Phospho-D-gluconate:NADP+ 2-oxidoreductase (decarboxylating), EC 1.1.1.351, 1.1.1.44
   NADP + 6-Phospho-D-gluconate => NADPH + CO2 + D-Ribulose5-phosphate  (cytosol)
   Genes: QTL82204.1 or QTL81770.1

10. Deoxyribokinase, EC 2.7.1.15
   deoxyribose-5-phosphate + ADP + H+ <=> Thyminose + ATP  (cytosol)
   Genes: QTL81939.1 or QTL81458.1

11. ATP:D-Gluconate 6-phosphotransferase, EC 2.7.1.12
   GLCN + ATP => ADP + H+ + 6-Phospho-D-gluconate  (cytosol)
   Genes: QTL81772.1

Genes: QTL81929.1, QTL81939.1, QTL81458.1, QTL80900.1, QTL82209.1, QTL80863.1, QTL81457.1, QTL80991.1, QTL82204.1, QTL81770.1, QTL82272.1, QTL80864.1, QTL81772.1

Subsystem: Pentose phosphate pathway